Path2Models BMID000000142149: Glycerophospholipid metabolism
Organism: Helicobacter pylori Aklavik117
19 reactions and 12 genes.
The model assigns no subsystems; reactions are grouped by the KEGG pathway of their KEGG reaction, so a group may be only a fragment of its pathway. Arrows are two-way because the pipeline did not curate directions.

reaction | equation | compartment | EC | gene rule | PMID
MNXR58187_i: CDP-diacylglycerol:L-serine 3-phosphatidyltransferase | H(+) + CMP + 3-sn-phosphatidyl-L-serine <-> a CDP-diacylglycerol + L-serine | intracellular | 2.7.8.8 | HPAKL117_01835 | -
MNXR5890_i: CTP:phosphatidate cytidyltransferase | H(+) + diphosphate(3-) + a CDP-diacylglycerol <-> H(+) + a 1,2-diacylglycerol-3-phosphate + CTP(3-) | intracellular | 2.7.7.41 | HPAKL117_01085 | -
MNXR7806_i: acyl-CoA:1-acyl-sn-glycerol-3-phosphate 2-O-acyltransferase | a 1,2-diacylglycerol-3-phosphate + CoA <-> 1-acyl-sn-glycerol 3-phosphate + acyl-CoA | intracellular | 2.3.1.51 | HPAKL117_06415 | -
MNXR6027_i: acyl-CoA:sn-glycerol-3-phosphate 1-O-acyltransferase | CoA + 1-acyl-sn-glycerol 3-phosphate <-> acyl-CoA + sn-glycerol 3-phosphate(2-) | intracellular | 2.3.1.15 | HPAKL117_01000 or HPAKL117_07265 | -
MNXR2438_i: sn-Glycerol-3-phosphate:NAD+ 2-oxidoreductase | H(+) + NADH(2-) + glycerone phosphate <-> sn-glycerol 3-phosphate(2-) + NAD(+) | intracellular | 1.1.1.261, 1.1.1.8, 1.1.1.94 | HPAKL117_04605 | -
MNXR2439_i: sn-Glycerol-3-phosphate:NADP+ 2-oxidoreductase | H(+) + NADPH + glycerone phosphate <-> NADP(+) + sn-glycerol 3-phosphate(2-) | intracellular | 1.1.1.261, 1.1.1.94 | HPAKL117_04605 | -
MNXR56093_i: Phosphatidylglycerophosphate phosphohydrolase | H2O + 3-(3-sn-phosphatidyl)-sn-glycerol 1-phosphate <-> sn-glycerol 3-phosphate(2-) + phosphate | intracellular | 3.1.3.27 | HPAKL117_03490 | -
MNXR1099_i: CDP-diacylglycerol:sn-glycerol-3-phosphate 3-phosphatidyltransferase | H(+) + CMP + 3-(3-sn-phosphatidyl)-sn-glycerol 1-phosphate <-> a CDP-diacylglycerol + sn-glycerol 3-phosphate(2-) | intracellular | 2.7.8.5 | HPAKL117_02100 | -
MNXR6664_i: CDP-diacylglycerol phosphatidylhydrolase | H2O + a CDP-diacylglycerol <-> 2 H(+) + a 1,2-diacylglycerol-3-phosphate + CMP | intracellular | 3.6.1.26 | HPAKL117_04170 | -
MNXR1417_i: ATP:1,2-diacylglycerol 3-phosphotransferase | H(+) + a 1,2-diacylglycerol-3-phosphate + ADP <-> ATP + 1,2-diacyl-sn-glycerol | intracellular | 2.7.1.107 | HPAKL117_03310 | -
MNXR4097_i: 1,2-diacyl-sn-glycerol 3-phosphate phosphohydrolase | 1,2-diacyl-sn-glycerol + phosphate <-> a 1,2-diacylglycerol-3-phosphate + H2O | intracellular | 3.1.3.4, 3.1.3.81 | HPAKL117_03310 | -
MNXR61271_i: CTP:1,2-diacyl-sn-glycerol 3-phosphotransferase | H(+) + a 1,2-diacylglycerol-3-phosphate + CDP <-> 1,2-diacyl-sn-glycerol + CTP(3-) | intracellular | 2.7.1.174 | HPAKL117_03310 | -
MNXR57369_i: L-1-phosphatidylethanolamine:L-serine phosphatidyltransferase | ethanolamine + 3-sn-phosphatidyl-L-serine <-> sn-glycero-3-phosphoethanolamine zwitterion + L-serine | intracellular | 2.7.8.29 | HPAKL117_06465 | -
MNXR56216_i: Phosphatidylethanolamine 2-acylhydrolase | H2O + sn-glycero-3-phosphoethanolamine zwitterion <-> H(+) + fatty acid anion + 1-acyl-sn-glycero-3-phosphoethanolamine | intracellular | 3.1.1.4 | HPAKL117_02500 | -
MNXR56256_i: Phosphatidylcholine 1-acylhydrolase | H(+) + 2-acylglycerophosphocholine + fatty acid anion <-> H(+) + a 1,2-diacyl-sn-glycero-3-phosphocholine + H2O | intracellular | 3.1.1.32 | HPAKL117_02500 | -
MNXR59236_i: Phosphatidylcholine 2-acylhydrolase | H(+) + fatty acid anion + 1-acylglycerophosphocholine <-> H(+) + a 1,2-diacyl-sn-glycero-3-phosphocholine + H2O | intracellular | 3.1.1.4 | HPAKL117_02500 | -
MNXR59587_i: Phosphatidylserine 1-acylhydrolase | H2O + 3-sn-phosphatidyl-L-serine <-> 2-acyl-sn-glycero-3-phosphoserine + fatty acid anion | intracellular | 3.1.1.32 | HPAKL117_02500 | -
MNXR56235_i: Phosphatidylethanolamine 1-acylhydrolase | H2O + sn-glycero-3-phosphoethanolamine zwitterion <-> H(+) + fatty acid anion + 2-acyl-sn-glycero-3-phosphoethanolamine | intracellular | 3.1.1.32 | HPAKL117_02500 | -
MNXR56304_i: Phsophatidyl-L-serine carboxy-lyase | H(+) + 3-sn-phosphatidyl-L-serine <-> CO(2) + sn-glycero-3-phosphoethanolamine zwitterion | intracellular | 4.1.1.65 | HPAKL117_06465 | -